Atrazine degradation in Pseudomonas citronellolis
Subsystem of Pseudomonas_citronellolis_P3B5_SEED_model (roschlec/phdproject), a genome-scale metabolic model of Pseudomonas citronellolis. It holds 3 reactions and 3 genes.
The model file names no subsystems; reactions are grouped by the subsystem or pathway that their identifiers have in BiGG, VMH, KEGG or MetaCyc, so a group may be only a fragment of its pathway.

reaction | equation | compartment | EC | gene rule | PMID
4 ethylamino 2 hydroxy 6 isopropylamino 1 3 5 triazine ethylaminohydrolase | H2O + 2-Chloro-4-hydroxy-6-amino-1,3,5-triazine <-> H+ + Cl- + Ammelide | cytosol_0 | 3.5.99.3 | fig|53408.12.peg.1805 | -
4 Ethylamino 2 hydroxy 6 isopropylamino 1 3 5 triazine ethylaminohydrolase | H2O + H+ + Hydroxyatrazine <-> Ethylamine + N-Isopropylammelide | cytosol_0 | 3.5.4.43, 3.5.99.3 | fig|53408.12.peg.1805 | -
biuret amidohydrolase | H2O + Biuret <-> NH3 + Allophanate | cytosol_0 | 3.5.1.84 | fig|53408.12.peg.4311 or fig|53408.12.peg.33 | -

Genes: fig|53408.12.peg.1805, fig|53408.12.peg.4311, fig|53408.12.peg.33